Secondary bile acid biosynthesis - Escherichia coli NA114 (UPEC)
KEGG pathway ena00121
Organism: Escherichia coli NA114 (UPEC) (Prokaryotes > Bacteria > Enterobacteria > Escherichia)
Genes are placed on KEGG's reference pathway by orthology. The organism may not use every step.
Class: Metabolism > Lipid metabolism

Genes
hdhA (ECNA114_1666): 7-alpha-hydroxysteroid dehydrogenase [K00076; EC 1.1.1.159]
